One subsystem of Path2Models BMID000000140737, a genome-scale metabolic model of Prosthecochloris vibrioformis (strain DSM 265): 4 reactions and 2 genes.
The model assigns no subsystems; reactions are grouped by the KEGG pathway of their KEGG reaction, so a group may be only a fragment of its pathway. Arrows are two-way because the pipeline did not curate directions.

1. octanoyl-[acp]:sulfur sulfurtransferase, EC 2.8.1.8
   2 5'-deoxyadenosine + 2 L-methionine zwitterion + Lipoyl-[acp] <-> 2 S-adenosyl-L-methionine + 2 a sulfur acceptor + octanoyl-[acyl-carrier protein]  (intracellular)
   Genes: Cvib_0857

2. protein N6-(octanoyl)lysine:sulfur sulfurtransferase, EC 2.8.1.8
   2 5'-deoxyadenosine + 2 L-methionine zwitterion + a [lipoyl-carrier protein] N6-lipoyl-L-lysine <-> 2 S-adenosyl-L-methionine + Protein N6-(octanoyl)lysine + 2 a sulfur acceptor  (intracellular)
   Genes: Cvib_0857

3. R07771, EC 2.7.7.63
   AMP + a [lipoyl-carrier protein] N6-lipoyl-L-lysine <-> lipoyl-AMP(1-) + apoprotein  (intracellular)
   Genes: Cvib_0724

4. ATP:lipoate adenylyltransferase, EC 2.7.7.63
   H(+) + lipoate + ATP <-> diphosphate(3-) + lipoyl-AMP(1-)  (intracellular)
   Genes: Cvib_0724

Genes: Cvib_0857, Cvib_0724

Subsystem: Lipoic acid metabolism